Methanosaeta_concilii (thepanlab/ProStoichiometric): Oxidative Phosphorylation
Organism: Methanothrix soehngenii
7 reactions and 7 genes.
The model file names no subsystems; reactions are grouped by the subsystem or pathway that their identifiers have in BiGG, VMH, KEGG or MetaCyc, so a group may be only a fragment of its pathway.

1. ATP synthase (four protons for one ATP) (periplasm) (ATPS4rpp), EC 3.6.3.14
   ADP [cytosol] + 4 H+ [periplasm] + Phosphate [cytosol] <=> ATP [cytosol] + H2O [cytosol] + 3 H+ [cytosol]

2. Calcium transport via ABC system (CA2abc), EC 3.6.3.8
   ATP [cytosol] + Calcium [extracellular space] + H2O [cytosol] => ADP [cytosol] + Calcium [cytosol] + H+ [cytosol] + Phosphate [cytosol]
   Genes: CP002565_1_1537 or CP002565_1_2264 or CP002565_1_2976

3. Nitrite Reductase (NADH) (NTRIR2x), EC 1.7.1.15, 1.7.1.4
   5 H+ + 3 NADH + Nitrite => 2 H2O + 3 NAD+ + Ammonium  (cytosol)
   Genes: CP002565_1_1022

4. Thioredoxin reductase (NADPH) (TRDR), EC 1.6.4.5, 1.8.1.9
   H+ + NADPH + Oxidized thioredoxin => NADP+ + Reduced thioredoxin  (cytosol)
   Genes: CP002565_1_1243

5. Cytochrome oxidase bd (menaquinol-8: 2 protons) (periplasm) (CYTBD2pp)
   2 H+ [cytosol] + Menaquinol 8 [cytosol] + 0.5 O2 [cytosol] => H2O [cytosol] + 2 H+ [periplasm] + Menaquinone 8 [cytosol]
   Genes: CP002565_1_1843

6. NADH dehydrogenase (menaquinone-8 & 3 protons) (periplasm) (NADH17pp), EC 1.6.5.3
   4 H+ [cytosol] + Menaquinone 8 [cytosol] + NADH [cytosol] => 3 H+ [periplasm] + Menaquinol 8 [cytosol] + NAD+ [cytosol]
   Genes: CP002565_1_1376

7. Quinol monooxygenase (menaquinol 8) (QMO3)
   Menaquinol 8 + 2 O2 => 2 H+ + Menaquinone 8 + 2 Superoxide anion  (cytosol)